A KEGG organism pathway
Organism: Akkermansia biwaensis (Prokaryotes > Bacteria > Verrucomicrobiota > Akkermansia)
Projected from a reference pathway through KEGG orthologs, so not all of it need apply to this organism.

[Reaction sequence 1]
1) Pyruvate => (S)-2-Acetolactate. (S)-2-Acetolactate + CO2 <=> 2 Pyruvate (R00226, EC 2.2.1.6). Catalysed by acetolactate synthase I/II/III large subunit: Abiwalacus_00900; acetolactate synthase I/III small subunit: ilvH (Abiwalacus_09890).
2) (S)-2-Acetolactate <=> 3-Hydroxy-3-methyl-2-oxobutanoic acid (R05071, EC 1.1.1.86). Catalysed by ketol-acid reductoisomerase: ilvC (Abiwalacus_15810).
3) 3-Hydroxy-3-methyl-2-oxobutanoic acid => (R)-2,3-Dihydroxy-3-methylbutanoate. (R)-2,3-Dihydroxy-3-methylbutanoate + NADP+ <=> 3-Hydroxy-3-methyl-2-oxobutanoic acid + NADPH + H+ (R04440, EC 1.1.1.86). Catalysed by ketol-acid reductoisomerase: ilvC.
* Alternative to steps 2-3: (S)-2-Acetolactate => (R)-2,3-Dihydroxy-3-methylbutanoate. (R)-2,3-Dihydroxy-3-methylbutanoate + NADP+ <=> (S)-2-Acetolactate + NADPH + H+ (R04439, EC 1.1.1.86). Catalysed by ketol-acid reductoisomerase: ilvC.
4) (R)-2,3-Dihydroxy-3-methylbutanoate => 3-Methyl-2-oxobutanoic acid. (R)-2,3-Dihydroxy-3-methylbutanoate <=> 3-Methyl-2-oxobutanoic acid + H2O (R04441, EC 4.2.1.9). Catalysed by dihydroxy-acid dehydratase: ilvD (Abiwalacus_12700).
5) 3-Methyl-2-oxobutanoic acid <=> L-Valine. L-Valine + 2-Oxoglutarate <=> 3-Methyl-2-oxobutanoic acid + L-Glutamate (R01214, EC 2.6.1.42). Catalysed by branched-chain amino acid aminotransferase: Abiwalacus_08480.
6) New starting compound: 2-Oxobutanoate => (S)-2-Aceto-2-hydroxybutanoate. Pyruvate + 2-Oxobutanoate <=> (S)-2-Aceto-2-hydroxybutanoate + CO2 (R08648, EC 2.2.1.6). Catalysed by acetolactate synthase I/II/III large subunit: Abiwalacus_00900; acetolactate synthase I/III small subunit: ilvH.
7) (S)-2-Aceto-2-hydroxybutanoate <=> (R)-3-Hydroxy-3-methyl-2-oxopentanoate (R05069, EC 1.1.1.86). Catalysed by ketol-acid reductoisomerase: ilvC.
8) (R)-3-Hydroxy-3-methyl-2-oxopentanoate => (R)-2,3-Dihydroxy-3-methylpentanoate. (R)-2,3-Dihydroxy-3-methylpentanoate + NADP+ <=> (R)-3-Hydroxy-3-methyl-2-oxopentanoate + NADPH + H+ (R05068, EC 1.1.1.86). Catalysed by ketol-acid reductoisomerase: ilvC.
9) (R)-2,3-Dihydroxy-3-methylpentanoate => (S)-3-Methyl-2-oxopentanoic acid. (R)-2,3-Dihydroxy-3-methylpentanoate <=> (S)-3-Methyl-2-oxopentanoic acid + H2O (R05070, EC 4.2.1.9). Catalysed by dihydroxy-acid dehydratase: ilvD.
10) (S)-3-Methyl-2-oxopentanoic acid <=> L-Isoleucine. L-Isoleucine + 2-Oxoglutarate <=> (S)-3-Methyl-2-oxopentanoic acid + L-Glutamate (R02199, EC 2.6.1.42). Catalysed by branched-chain amino acid aminotransferase: Abiwalacus_08480.

[Reaction sequence 2]
1) L-Aspartate => 4-Phospho-L-aspartate. ATP + L-Aspartate <=> ADP + 4-Phospho-L-aspartate (R00480, EC 2.7.2.4). Catalysed by aspartate kinase: Abiwalacus_22880.
2) 4-Phospho-L-aspartate => L-Aspartate 4-semialdehyde. L-Aspartate 4-semialdehyde + Orthophosphate + NADP+ <=> 4-Phospho-L-aspartate + NADPH + H+ (R02291, EC 1.2.1.11). Catalysed by aspartate-semialdehyde dehydrogenase: asd (Abiwalacus_04800).
3) L-Aspartate 4-semialdehyde => (2S,4S)-4-Hydroxy-2,3,4,5-tetrahydrodipicolinate. L-Aspartate 4-semialdehyde + Pyruvate <=> (2S,4S)-4-Hydroxy-2,3,4,5-tetrahydrodipicolinate + H2O (R10147, EC 4.3.3.7). Catalysed by 4-hydroxy-tetrahydrodipicolinate synthase: dapA (Abiwalacus_16370).
4) (2S,4S)-4-Hydroxy-2,3,4,5-tetrahydrodipicolinate => 2,3,4,5-Tetrahydrodipicolinate. 2,3,4,5-Tetrahydrodipicolinate + NAD+ + H2O <=> (2S,4S)-4-Hydroxy-2,3,4,5-tetrahydrodipicolinate + NADH + H+ (R04198, EC 1.17.1.8). Catalysed by 4-hydroxy-tetrahydrodipicolinate reductase: dapB (Abiwalacus_16380). Alternatively: 2,3,4,5-Tetrahydrodipicolinate + NADP+ + H2O <=> (2S,4S)-4-Hydroxy-2,3,4,5-tetrahydrodipicolinate + NADPH + H+ (R04199, EC 1.17.1.8). Catalysed by 4-hydroxy-tetrahydrodipicolinate reductase: dapB.
5) 2,3,4,5-Tetrahydrodipicolinate => LL-2,6-Diaminoheptanedioate. LL-2,6-Diaminoheptanedioate + 2-Oxoglutarate <=> 2,3,4,5-Tetrahydrodipicolinate + L-Glutamate + H2O (R07613, EC 2.6.1.83). Catalysed by LL-diaminopimelate aminotransferase: dapL (Abiwalacus_15930).
6) LL-2,6-Diaminoheptanedioate <=> meso-2,6-Diaminoheptanedioate (R02735, EC 5.1.1.7). Catalysed by diaminopimelate epimerase: dapF (Abiwalacus_19190).
7) meso-2,6-Diaminoheptanedioate => L-Lysine. meso-2,6-Diaminoheptanedioate <=> L-Lysine + CO2 (R00451, EC 4.1.1.20). Catalysed by diaminopimelate decarboxylase: lysA (Abiwalacus_08410).

[Reaction sequence 3]
1) Chorismate => Anthranilate. Chorismate + Ammonia <=> Anthranilate + Pyruvate + H2O (R00985, EC 4.1.3.27). Catalysed by anthranilate synthase component I: Abiwalacus_02290; anthranilate synthase component II: Abiwalacus_24400. Alternatively: Chorismate + L-Glutamine <=> Anthranilate + Pyruvate + L-Glutamate (R00986, EC 4.1.3.27). Catalysed by anthranilate synthase component I: Abiwalacus_02290; anthranilate synthase component II: Abiwalacus_24400.
2) Anthranilate => N-(5-Phospho-D-ribosyl)anthranilate. N-(5-Phospho-D-ribosyl)anthranilate + Diphosphate <=> Anthranilate + 5-Phospho-alpha-D-ribose 1-diphosphate (R01073, EC 2.4.2.18). Catalysed by anthranilate phosphoribosyltransferase: Abiwalacus_02280.
3) N-(5-Phospho-D-ribosyl)anthranilate <=> 1-(2-Carboxyphenylamino)-1-deoxy-D-ribulose 5-phosphate (R03509, EC 5.3.1.24). Catalysed by phosphoribosylanthranilate isomerase: trpF (Abiwalacus_02260).
4) 1-(2-Carboxyphenylamino)-1-deoxy-D-ribulose 5-phosphate => Indoleglycerol phosphate. 1-(2-Carboxyphenylamino)-1-deoxy-D-ribulose 5-phosphate <=> Indoleglycerol phosphate + CO2 + H2O (R03508, EC 4.1.1.48). Catalysed by indole-3-glycerol phosphate synthase: trpC (Abiwalacus_02270), Abiwalacus_06300.
5) Indoleglycerol phosphate => L-Tryptophan. L-Serine + Indoleglycerol phosphate <=> L-Tryptophan + D-Glyceraldehyde 3-phosphate + H2O (R02722, EC 4.2.1.20). Catalysed by tryptophan synthase alpha chain: trpA (Abiwalacus_02240); tryptophan synthase beta chain: trpB-2 (Abiwalacus_02250), trpB (Abiwalacus_20670).

[Reaction sequence 4]
1) Glycerone phosphate <=> D-Glyceraldehyde 3-phosphate. D-Glyceraldehyde 3-phosphate <=> Glycerone phosphate (R01015, EC 5.3.1.1). Catalysed by triosephosphate isomerase (TIM): tpiA (Abiwalacus_06400).
2) D-Glyceraldehyde 3-phosphate <=> 3-Phospho-D-glyceroyl phosphate. D-Glyceraldehyde 3-phosphate + Orthophosphate + NAD+ <=> 3-Phospho-D-glyceroyl phosphate + NADH + H+ (R01061, EC 1.2.1.12). Catalysed by glyceraldehyde 3-phosphate dehydrogenase (phosphorylating): gapA (Abiwalacus_03610).
3) 3-Phospho-D-glyceroyl phosphate <=> 3-Phospho-D-glycerate. ATP + 3-Phospho-D-glycerate <=> ADP + 3-Phospho-D-glyceroyl phosphate (R01512, EC 2.7.2.3). Catalysed by phosphoglycerate kinase: Abiwalacus_03600.
4) 3-Phospho-D-glycerate <=> 2-Phospho-D-glycerate. 2-Phospho-D-glycerate <=> 3-Phospho-D-glycerate (R01518, EC 5.4.2.11, 5.4.2.12). Catalysed by 2,3-bisphosphoglycerate-dependent phosphoglycerate mutase: gpmA (Abiwalacus_10300); 2,3-bisphosphoglycerate-independent phosphoglycerate mutase: gpmI (Abiwalacus_05650).
5) 2-Phospho-D-glycerate <=> Phosphoenolpyruvate. 2-Phospho-D-glycerate <=> Phosphoenolpyruvate + H2O (R00658, EC 4.2.1.11). Catalysed by enolase 1/2/3: eno_1 (Abiwalacus_09420), eno_2 (Abiwalacus_15900).
6) Phosphoenolpyruvate => Pyruvate. ATP + Pyruvate <=> ADP + Phosphoenolpyruvate (R00200, EC 2.7.1.40). Catalysed by pyruvate kinase: pykF (Abiwalacus_14210).

[Reaction sequence 5]
1) L-Glutamate => N-Acetyl-L-glutamate. Acetyl-CoA + L-Glutamate <=> CoA + N-Acetyl-L-glutamate (R00259, EC 2.3.1.1). Catalysed by glutamate N-acetyltransferase / amino-acid N-acetyltransferase: argJ (Abiwalacus_03170); amino-acid N-acetyltransferase: Abiwalacus_25430.
2) N-Acetyl-L-glutamate => N-Acetyl-L-glutamate 5-phosphate. ATP + N-Acetyl-L-glutamate <=> ADP + N-Acetyl-L-glutamate 5-phosphate (R02649, EC 2.7.2.8). Catalysed by acetylglutamate kinase: Abiwalacus_16150.
3) N-Acetyl-L-glutamate 5-phosphate => N-Acetyl-L-glutamate 5-semialdehyde. N-Acetyl-L-glutamate 5-semialdehyde + Orthophosphate + NADP+ <=> N-Acetyl-L-glutamate 5-phosphate + NADPH + H+ (R03443, EC 1.2.1.38). Catalysed by N-acetyl-gamma-glutamyl-phosphate reductase: argC (Abiwalacus_03180).
4) N-Acetyl-L-glutamate 5-semialdehyde => N-Acetylornithine. N-Acetylornithine + 2-Oxoglutarate <=> N-Acetyl-L-glutamate 5-semialdehyde + L-Glutamate (R02283, EC 2.6.1.11). Catalysed by acetylornithine/N-succinyldiaminopimelate aminotransferase: argD (Abiwalacus_09100).
5) N-Acetylornithine => L-Ornithine. N-Acetylornithine + L-Glutamate <=> L-Ornithine + N-Acetyl-L-glutamate (R02282, EC 2.3.1.35). Catalysed by glutamate N-acetyltransferase / amino-acid N-acetyltransferase: argJ.

[Reaction sequence 6]
1) Oxaloacetate + Acetyl-CoA => Citrate. Citrate + CoA <=> Acetyl-CoA + H2O + Oxaloacetate (R00351, EC 2.3.3.5). Catalysed by 2-methylcitrate synthase: citZ (Abiwalacus_01720).
2) Citrate => Isocitrate. Citrate <=> cis-Aconitate + H2O (R01325, EC 4.2.1.3). Catalysed by aconitate hydratase A / 2-methylisocitrate dehydratase: citB (Abiwalacus_08830). Then: Isocitrate <=> cis-Aconitate + H2O (R01900, EC 4.2.1.3). Catalysed by aconitate hydratase A / 2-methylisocitrate dehydratase: citB. Alternatively: Citrate <=> Isocitrate (R01324, EC 4.2.1.3). Catalysed by aconitate hydratase A / 2-methylisocitrate dehydratase: citB.
3) Isocitrate => 2-Oxoglutarate. Isocitrate + NADP+ <=> Oxalosuccinate + NADPH + H+ (R01899, EC 1.1.1.42). Catalysed by isocitrate dehydrogenase: Abiwalacus_22280. Then: Oxalosuccinate <=> 2-Oxoglutarate + CO2 (R00268, EC 1.1.1.42). Catalysed by isocitrate dehydrogenase: Abiwalacus_22280. Alternatively: Isocitrate + NADP+ <=> 2-Oxoglutarate + CO2 + NADPH + H+ (R00267, EC 1.1.1.42). Catalysed by isocitrate dehydrogenase: Abiwalacus_22280.

[Reaction sequence 7]
1) L-Glutamate => L-Glutamyl 5-phosphate. ATP + L-Glutamate <=> ADP + L-Glutamyl 5-phosphate (R00239, EC 2.7.2.11). Catalysed by glutamate 5-kinase: proB (Abiwalacus_13140).
2) L-Glutamyl 5-phosphate => L-Glutamate 5-semialdehyde. L-Glutamate 5-semialdehyde + Orthophosphate + NADP+ <=> L-Glutamyl 5-phosphate + NADPH + H+ (R03313, EC 1.2.1.41). Catalysed by glutamate-5-semialdehyde dehydrogenase: proA (Abiwalacus_13150).
3) L-Glutamate 5-semialdehyde => (S)-1-Pyrroline-5-carboxylate. L-Glutamate 5-semialdehyde <=> (S)-1-Pyrroline-5-carboxylate + H2O (R03314). Non-enzymatic.
4) (S)-1-Pyrroline-5-carboxylate => L-Proline. L-Proline + NADP+ <=> (S)-1-Pyrroline-5-carboxylate + NADPH + H+ (R01251, EC 1.5.1.2). Catalysed by pyrroline-5-carboxylate reductase: proC (Abiwalacus_23870).

[Reaction sequence 8]
1) Carbamoyl phosphate + L-Ornithine => L-Citrulline. Carbamoyl phosphate + L-Ornithine <=> Orthophosphate + L-Citrulline (R01398, EC 2.1.3.3). Catalysed by ornithine carbamoyltransferase: argF (Abiwalacus_24880).
2) L-Citrulline + L-Aspartate => N-(L-Arginino)succinate. ATP + L-Citrulline + L-Aspartate <=> AMP + Diphosphate + N-(L-Arginino)succinate (R01954, EC 6.3.4.5). Catalysed by argininosuccinate synthase: argG (Abiwalacus_06370).
3) N-(L-Arginino)succinate => L-Arginine + Fumarate. N-(L-Arginino)succinate <=> Fumarate + L-Arginine (R01086, EC 4.3.2.1). Catalysed by argininosuccinate lyase: argH (Abiwalacus_09510).

[Reaction sequence 9]
1) L-Serine => O-Acetyl-L-serine. L-Serine + Acetyl-CoA <=> O-Acetyl-L-serine + CoA (R00586, EC 2.3.1.30). Catalysed by serine O-acetyltransferase: cysE (Abiwalacus_13170).
2) O-Acetyl-L-serine + Hydrogen sulfide => L-Cysteine. O-Acetyl-L-serine + Hydrogen sulfide <=> L-Cysteine + Acetate (R00897, EC 2.5.1.47). Catalysed by cysteine synthase: Abiwalacus_22050.

[Reaction sequence 10 (genes listed for only part of it)]
1) 5-Phospho-alpha-D-ribose 1-diphosphate => 1-(5-Phospho-D-ribosyl)-ATP. 1-(5-Phospho-D-ribosyl)-ATP + Diphosphate <=> ATP + 5-Phospho-alpha-D-ribose 1-diphosphate (R01071, EC 2.4.2.17). Catalysed by ATP phosphoribosyltransferase: hisG (Abiwalacus_12630).
2) 1-(5-Phospho-D-ribosyl)-ATP => Phosphoribosyl-AMP. Reaction R04035. No gene is listed for this step.
3) Phosphoribosyl-AMP => 5-(5-Phospho-D-ribosylaminoformimino)-1-(5-phosphoribosyl)-imidazole-4-carboxamide. Phosphoribosyl-AMP + H2O <=> 5-(5-Phospho-D-ribosylaminoformimino)-1-(5-phosphoribosyl)-imidazole-4-carboxamide (R04037, EC 3.5.4.19). Catalysed by phosphoribosyl-AMP cyclohydrolase: Abiwalacus_06860.
4) 5-(5-Phospho-D-ribosylaminoformimino)-1-(5-phosphoribosyl)-imidazole-4-carboxamide <=> N-(5'-Phospho-D-1'-ribulosylformimino)-5-amino-1-(5''-phospho-D-ribosyl)-4-imidazolecarboxamide (R04640, EC 5.3.1.16). Catalysed by phosphoribosylformimino-5-aminoimidazole carboxamide ribotide isomerase: Abiwalacus_03060.
5) N-(5'-Phospho-D-1'-ribulosylformimino)-5-amino-1-(5''-phospho-D-ribosyl)-4-imidazolecarboxamide => D-erythro-1-(Imidazol-4-yl)glycerol 3-phosphate. N-(5'-Phospho-D-1'-ribulosylformimino)-5-amino-1-(5''-phospho-D-ribosyl)-4-imidazolecarboxamide + L-Glutamine <=> D-erythro-1-(Imidazol-4-yl)glycerol 3-phosphate + 1-(5'-Phosphoribosyl)-5-amino-4-imidazolecarboxamide + L-Glutamate (R04558, EC 4.3.2.10). Catalysed by imidazole glycerol-phosphate synthase subunit HisF: Abiwalacus_09950; imidazole glycerol-phosphate synthase subunit HisH: hisH (Abiwalacus_02890).
6) D-erythro-1-(Imidazol-4-yl)glycerol 3-phosphate => 3-(Imidazol-4-yl)-2-oxopropyl phosphate. D-erythro-1-(Imidazol-4-yl)glycerol 3-phosphate <=> 3-(Imidazol-4-yl)-2-oxopropyl phosphate + H2O (R03457, EC 4.2.1.19). Catalysed by imidazoleglycerol-phosphate dehydratase: hisB (Abiwalacus_02900).
7) 3-(Imidazol-4-yl)-2-oxopropyl phosphate => L-Histidinol phosphate. L-Histidinol phosphate + 2-Oxoglutarate <=> 3-(Imidazol-4-yl)-2-oxopropyl phosphate + L-Glutamate (R03243, EC 2.6.1.9). Catalysed by histidinol-phosphate aminotransferase: hisC2 (Abiwalacus_21340).
8) L-Histidinol phosphate => L-Histidinol. L-Histidinol phosphate + H2O <=> L-Histidinol + Orthophosphate (R03013, EC 3.1.3.15). Catalysed by histidinol-phosphatase (PHP family): hisK (Abiwalacus_03510).
9) L-Histidinol => L-Histidinal. L-Histidinol + NAD+ <=> L-Histidinal + NADH + H+ (R03012, EC 1.1.1.23). Catalysed by histidinol dehydrogenase: Abiwalacus_21050.
10) L-Histidinal => L-Histidine. L-Histidinal + H2O + NAD+ <=> L-Histidine + NADH + H+ (R01163, EC 1.1.1.23). Catalysed by histidinol dehydrogenase: Abiwalacus_21050.

[Reaction sequence 11 (genes listed for only part of it)]
1) L-Aspartate => 4-Phospho-L-aspartate. Reaction R00480 (Abiwalacus_22880), as in step 1 of reaction sequence 2.
2) 4-Phospho-L-aspartate => L-Aspartate 4-semialdehyde. Reaction R02291 (asd), as in step 2 of reaction sequence 2.
3) L-Aspartate 4-semialdehyde => L-Homoserine. L-Homoserine + NAD+ <=> L-Aspartate 4-semialdehyde + NADH + H+ (R01773, EC 1.1.1.3). Catalysed by homoserine dehydrogenase: Abiwalacus_22870. Alternatively: L-Homoserine + NADP+ <=> L-Aspartate 4-semialdehyde + NADPH + H+ (R01775, EC 1.1.1.3). Catalysed by homoserine dehydrogenase: Abiwalacus_22870.
4) L-Homoserine => O-Succinyl-L-homoserine. Succinyl-CoA + L-Homoserine <=> CoA + O-Succinyl-L-homoserine (R01777, EC 2.3.1.46). Catalysed by homoserine O-acetyltransferase/O-succinyltransferase: metX (Abiwalacus_02210).
5) O-Succinyl-L-homoserine => L-Cystathionine. Reaction R03260. No gene is listed for this step.
6) From the product of step 3: L-Homoserine => O-Phospho-L-homoserine. Reaction R01771. No gene is listed for this step.
7) O-Phospho-L-homoserine => L-Cystathionine. Reaction R13363. No gene is listed for this step.
8) L-Cystathionine => L-Homocysteine. L-Cystathionine + H2O <=> L-Homocysteine + Ammonia + Pyruvate (R01286, EC 4.4.1.13). Catalysed by cysteine-S-conjugate beta-lyase: Abiwalacus_21580.
9) L-Homocysteine => L-Methionine. 5-Methyltetrahydrofolate + L-Homocysteine <=> Tetrahydrofolate + L-Methionine (R00946, EC 2.1.1.13). Catalysed by 5-methyltetrahydrofolate--homocysteine methyltransferase: metH (Abiwalacus_23220).

[Reaction sequence 12 (genes listed for only part of it)]
1) Phosphoenolpyruvate + D-Erythrose 4-phosphate => 2-Dehydro-3-deoxy-D-arabino-heptonate 7-phosphate. Phosphoenolpyruvate + D-Erythrose 4-phosphate + H2O <=> 2-Dehydro-3-deoxy-D-arabino-heptonate 7-phosphate + Orthophosphate (R01826, EC 2.5.1.54). Catalysed by 3-deoxy-7-phosphoheptulonate synthase: aroG (Abiwalacus_10590).
2) 2-Dehydro-3-deoxy-D-arabino-heptonate 7-phosphate => 3-Dehydroquinate. 2-Dehydro-3-deoxy-D-arabino-heptonate 7-phosphate <=> 3-Dehydroquinate + Orthophosphate (R03083, EC 4.2.3.4). Catalysed by 3-dehydroquinate synthase: aroB_1 (Abiwalacus_07760), aroB_2 (Abiwalacus_16350).
3) 3-Dehydroquinate => 3-Dehydroshikimate. 3-Dehydroquinate <=> 3-Dehydroshikimate + H2O (R03084, EC 4.2.1.10). Catalysed by 3-dehydroquinate dehydratase I: Abiwalacus_02660.
4) 3-Dehydroshikimate => Shikimate. Reaction R02413. No gene is listed for this step.
5) Shikimate => Shikimate 3-phosphate. ATP + Shikimate <=> ADP + Shikimate 3-phosphate (R02412, EC 2.7.1.71). Catalysed by shikimate kinase: aroK (Abiwalacus_05250).
6) Shikimate 3-phosphate => 5-O-(1-Carboxyvinyl)-3-phosphoshikimate. Phosphoenolpyruvate + Shikimate 3-phosphate <=> Orthophosphate + 5-O-(1-Carboxyvinyl)-3-phosphoshikimate (R03460, EC 2.5.1.19). Catalysed by 3-phosphoshikimate 1-carboxyvinyltransferase: aroA (Abiwalacus_22680).
7) 5-O-(1-Carboxyvinyl)-3-phosphoshikimate => Chorismate. 5-O-(1-Carboxyvinyl)-3-phosphoshikimate <=> Chorismate + Orthophosphate (R01714, EC 4.2.3.5). Catalysed by chorismate synthase: aroC (Abiwalacus_22640).

[Reaction sequence 13 (genes listed for only part of it)]
1) D-Fructose 6-phosphate + D-Glyceraldehyde 3-phosphate <=> D-Erythrose 4-phosphate + D-Xylulose 5-phosphate (R01067, EC 2.2.1.1). Catalysed by transketolase: tkt (Abiwalacus_13110).
2) D-Erythrose 4-phosphate + D-Fructose 6-phosphate <=> Sedoheptulose 7-phosphate + D-Glyceraldehyde 3-phosphate. Reaction R08575. No gene is listed for this step.
3) Sedoheptulose 7-phosphate + D-Glyceraldehyde 3-phosphate <=> D-Ribose 5-phosphate + D-Xylulose 5-phosphate (R01641, EC 2.2.1.1). Catalysed by transketolase: tkt.
4) D-Xylulose 5-phosphate <=> D-Ribulose 5-phosphate. D-Ribulose 5-phosphate <=> D-Xylulose 5-phosphate (R01529, EC 5.1.3.1). Catalysed by ribulose-phosphate 3-epimerase: Abiwalacus_00860.
5) D-Ribulose 5-phosphate <=> D-Ribose 5-phosphate. Reaction R01056. No gene is listed for this step.

[Reaction sequence 14 (genes listed for only part of it)]
1) Pyruvate => (R)-2-Methylmalate. Reaction R07399. No gene is listed for this step.
2) (R)-2-Methylmalate => 2-Methylmaleate. (R)-2-Methylmalate <=> 2-Methylmaleate + H2O (R03896, EC 4.2.1.35). Catalysed by 3-isopropylmalate/(R)-2-methylmalate dehydratase large subunit: leuC (Abiwalacus_07710); 3-isopropylmalate/(R)-2-methylmalate dehydratase small subunit: leuD (Abiwalacus_07720).
3) 2-Methylmaleate => D-erythro-3-Methylmalate. 2-Methylmaleate + H2O <=> D-erythro-3-Methylmalate (R03898, EC 4.2.1.35). Catalysed by 3-isopropylmalate/(R)-2-methylmalate dehydratase large subunit: leuC; 3-isopropylmalate/(R)-2-methylmalate dehydratase small subunit: leuD.
4) D-erythro-3-Methylmalate => 2-Oxobutanoate. 2-Oxobutanoate + CO2 + NADH + H+ <=> D-erythro-3-Methylmalate + NAD+ (R00994, EC 1.1.1.85). Catalysed by 3-isopropylmalate dehydrogenase: leuB (Abiwalacus_10190).

[Reaction sequence 15 (genes listed for only part of it)]
1) D-Ribulose 5-phosphate + Formaldehyde <=> D-arabino-Hex-3-ulose 6-phosphate. Reaction R05338. No gene is listed for this step.
2) D-arabino-Hex-3-ulose 6-phosphate <=> D-Fructose 6-phosphate. Reaction R05339. No gene is listed for this step.
3) D-Fructose 6-phosphate <=> D-Fructose 1,6-bisphosphate. ATP + D-Fructose 6-phosphate <=> ADP + D-Fructose 1,6-bisphosphate (R00756, EC 2.7.1.11). Catalysed by 6-phosphofructokinase 1: pfkA1 (Abiwalacus_16950); ATP-dependent phosphofructokinase / diphosphate-dependent phosphofructokinase: pfp (Abiwalacus_00690), pfkA (Abiwalacus_02800).
4) D-Fructose 1,6-bisphosphate <=> D-Glyceraldehyde 3-phosphate. D-Fructose 1,6-bisphosphate <=> Glycerone phosphate + D-Glyceraldehyde 3-phosphate (R01068, EC 4.1.2.13). Catalysed by fructose-bisphosphate aldolase, class II: fba (Abiwalacus_08440).

[Further reactions]
* N-Succinyl-2-L-amino-6-oxoheptanedioate => N-Succinyl-LL-2,6-diaminoheptanedioate. N-Succinyl-LL-2,6-diaminoheptanedioate + 2-Oxoglutarate <=> N-Succinyl-2-L-amino-6-oxoheptanedioate + L-Glutamate (R04475, EC 2.6.1.17). Catalysed by acetylornithine/N-succinyldiaminopimelate aminotransferase: argD.
* L-2-Amino-6-oxoheptanedioate => meso-2,6-Diaminoheptanedioate. meso-2,6-Diaminoheptanedioate + NADP+ + H2O <=> L-2-Amino-6-oxoheptanedioate + Ammonia + NADPH + H+ (R02755, EC 1.4.1.16). Catalysed by diaminopimelate dehydrogenase: Abiwalacus_06630.
* L-Threonine => 2-Oxobutanoate. L-Threonine <=> 2-Oxobutanoate + Ammonia (R00996, EC 4.3.1.19). Catalysed by threonine dehydratase: ilvA (Abiwalacus_06670).
* L-Methionine => S-Adenosyl-L-methionine. Orthophosphate + Diphosphate + S-Adenosyl-L-methionine <=> ATP + L-Methionine + H2O (R00177, EC 2.5.1.6). Catalysed by S-adenosylmethionine synthetase: metK (Abiwalacus_12280).
* 3-Phospho-D-glycerate <=> 3-Phosphonooxypyruvate. 3-Phospho-D-glycerate + NAD+ <=> 3-Phosphonooxypyruvate + NADH + H+ (R01513, EC 1.1.1.95). Catalysed by D-3-phosphoglycerate dehydrogenase / 2-oxoglutarate reductase: serA (Abiwalacus_08170).
* Chorismate <=> Prephenate (R01715, EC 5.4.99.5). Catalysed by chorismate mutase / prephenate dehydratase: pheA (Abiwalacus_00090).
* Prephenate => Phenylpyruvate. Prephenate <=> Phenylpyruvate + H2O + CO2 (R01373, EC 4.2.1.51). Catalysed by chorismate mutase / prephenate dehydratase: pheA.
* Phenylpyruvate => L-Phenylalanine. L-Phenylalanine + 2-Oxoglutarate <=> Phenylpyruvate + L-Glutamate (R00694, EC 2.6.1.1, 2.6.1.9). Catalysed by aspartate aminotransferase: aspC (Abiwalacus_01510); histidinol-phosphate aminotransferase: hisC2.
* 3-(4-Hydroxyphenyl)pyruvate => L-Tyrosine. L-Tyrosine + 2-Oxoglutarate <=> 3-(4-Hydroxyphenyl)pyruvate + L-Glutamate (R00734, EC 2.6.1.1, 2.6.1.9). Catalysed by aspartate aminotransferase: aspC; histidinol-phosphate aminotransferase: hisC2.
* L-Arogenate => L-Phenylalanine. L-Arogenate <=> L-Phenylalanine + H2O + CO2 (R00691, EC 4.2.1.51). Catalysed by chorismate mutase / prephenate dehydratase: pheA.
* D-Ribose 5-phosphate => 5-Phospho-alpha-D-ribose 1-diphosphate. ATP + D-Ribose 5-phosphate <=> AMP + 5-Phospho-alpha-D-ribose 1-diphosphate (R01049, EC 2.7.6.1). Catalysed by ribose-phosphate pyrophosphokinase: prs (Abiwalacus_02930).
* Pyruvate => Oxaloacetate. ATP + Pyruvate + HCO3- <=> ADP + Orthophosphate + Oxaloacetate (R00344, EC 6.4.1.1). Catalysed by pyruvate carboxylase subunit B: Abiwalacus_19530.
* 3-Methyl-2-oxobutanoic acid => alpha-Isopropylmalate. alpha-Isopropylmalate + CoA <=> Acetyl-CoA + 3-Methyl-2-oxobutanoic acid + H2O (R01213, EC 2.3.3.13). Catalysed by 2-isopropylmalate synthase: leuA (Abiwalacus_18720), Abiwalacus_18880, Abiwalacus_19400.
* alpha-Isopropylmalate => (2R,3S)-3-Isopropylmalate. (2R,3S)-3-Isopropylmalate <=> alpha-Isopropylmalate (R10170, EC 4.2.1.33). Catalysed by 3-isopropylmalate/(R)-2-methylmalate dehydratase large subunit: leuC; 3-isopropylmalate/(R)-2-methylmalate dehydratase small subunit: leuD.
* (2R,3S)-3-Isopropylmalate => 4-Methyl-2-oxopentanoate. (2R,3S)-3-Isopropylmalate + NAD+ <=> 4-Methyl-2-oxopentanoate + CO2 + NADH + H+ (R10052, EC 1.1.1.85). Catalysed by 3-isopropylmalate dehydrogenase: leuB.
* L-Aspartate <=> Oxaloacetate. L-Aspartate + 2-Oxoglutarate <=> Oxaloacetate + L-Glutamate (R00355, EC 2.6.1.1). Catalysed by aspartate aminotransferase: aspC.
* L-Glutamate => L-Glutamine. ATP + L-Glutamate + Ammonia <=> ADP + Orthophosphate + L-Glutamine (R00253, EC 6.3.1.2). Catalysed by glutamine synthetase: Abiwalacus_04860, Abiwalacus_12880.
* L-Glutamine => L-Glutamate. 2 L-Glutamate + NADP+ <=> L-Glutamine + 2-Oxoglutarate + NADPH + H+ (R00114, EC 1.4.1.13). Catalysed by glutamate synthase (NADPH) large chain: gltA (Abiwalacus_12890).
* Glycine <=> L-Serine. 5,10-Methylenetetrahydrofolate + Glycine + H2O <=> Tetrahydrofolate + L-Serine (R00945, EC 2.1.2.1). Catalysed by glycine hydroxymethyltransferase: Abiwalacus_01110.
* L-Serine => Pyruvate. L-Serine <=> Pyruvate + Ammonia (R00220, EC 4.3.1.17, 4.3.1.19). Catalysed by L-serine dehydratase: sdaA (Abiwalacus_04780); threonine dehydratase: ilvA.
* (S)-1-Pyrroline-5-carboxylate => L-Proline. L-Proline + NAD+ <=> (S)-1-Pyrroline-5-carboxylate + NADH + H+ (R01248, EC 1.5.1.2). Catalysed by pyrroline-5-carboxylate reductase: proC.
* O-Phospho-L-serine => L-Cysteine. O-Phospho-L-serine + Hydrogen sulfide <=> L-Cysteine + Orthophosphate (R07274, EC 2.5.1.47). Catalysed by cysteine synthase: Abiwalacus_22050.
* L-Histidinol => L-Histidine. L-Histidinol + 2 NAD+ + H2O <=> L-Histidine + 2 NADH + 2 H+ (R01158, EC 1.1.1.23). Catalysed by histidinol dehydrogenase: Abiwalacus_21050.
* L-Leucine <=> 4-Methyl-2-oxopentanoate. L-Leucine + 2-Oxoglutarate <=> 4-Methyl-2-oxopentanoate + L-Glutamate (R01090, EC 2.6.1.42). Catalysed by branched-chain amino acid aminotransferase: Abiwalacus_08480.

This pathway is Biosynthesis of amino acids - Akkermansia biwaensis.
KEGG pathway abiw01230
Class: Pathway map

This map presents a modular architecture of the biosynthesis pathways of twenty amino acids, which may be viewed as consisting of the core part and its extensions. The core part is the KEGG module for conversion of three-carbon compounds from glyceraldehyde-3P to pyruvate, together with the pathways around serine and glycine. This KEGG module is the most conserved one in the KEGG MODULE database and is found in almost all the completely sequenced genomes. The extensions are the pathways containing the reaction modules RM001, RM033, RM032, and RM002 for biosynthesis of branched-chain amino acids (left) and basic amino acids (bottom), and the pathways for biosynthesis of histidine and aromatic amino acids (top right). It is interesting to note that the so-called essential amino acids that cannot be synthesized in human and other organisms generally appear in these extensions. Furthermore, the bottom extension of basic amino acids appears to be most divergent containing multiple pathways for lysine biosynthesis and multiple gene sets for arginine biosynthesis.

[Modules complete in this genome]
* Lysine biosynthesis, DAP dehydrogenase pathway, aspartate => lysine (M00526)
* Lysine biosynthesis, DAP aminotransferase pathway, aspartate => lysine (M00527)
* Valine/isoleucine biosynthesis, pyruvate => valine / 2-oxobutanoate => isoleucine (M00019)
* Cysteine biosynthesis, serine => cysteine (M00021)
* Tryptophan biosynthesis, chorismate => tryptophan (M00023)
* Ornithine biosynthesis, glutamate => ornithine (M00028)
* Citrate cycle, first carbon oxidation, oxaloacetate => 2-oxoglutarate (M00010)
* Glycolysis, core module involving three-carbon compounds (M00002)
* PRPP biosynthesis, ribose-5P => PRPP (M00005)
* Proline biosynthesis, glutamate => proline (M00015)
* Isoleucine biosynthesis, threonine => 2-oxobutanoate => isoleucine (M00570)
* Leucine biosynthesis, 2-oxoisovalerate => 2-oxoisocaproate (M00432)
* Arginine biosynthesis, ornithine => arginine (M00844)
